One subsystem of Hyphomicrobium-nitrativorans (paromita98/RECONSTRUCTION-OF-GENOME-SCALE-METABOLIC-MODEL), a genome-scale metabolic model of Hyphomicrobium nitrativorans: 9 reactions and 4 genes.

reaction | equation | compartment | EC | gene rule | PMID
Acetate:CoA ligase (AMP-forming) | ATP + CoA + Acetate => H+ + AMP + PPi + Acetyl-CoA | cytosol | 6.2.1.1 | NC_022997_1_256853_254916 | -
pyruvate ferredoxin oxidoreductase | CO2 + H+ + Acetyl-CoA + 2 Reducedferredoxin <=> Pyruvate + CoA + 2 Oxidizedferredoxin | cytosol | 1.2.7.1, 1.2.7.2 | - | -
PDH2 | Pyruvate + 2 H+ + CoA + FMN => CO2 + Acetyl-CoA + FMNH2 | cytosol | 1.2.7.1, 1.2.7.2 | - | -
2-oxobutanoate:ferredoxin 2-oxidoreductase (CoA-propionylating) | CoA + 2-Oxobutyrate + 2 Oxidizedferredoxin => CO2 + H+ + Propionyl-CoA + 2 Reducedferredoxin | cytosol | 1.2.7.1, 1.2.7.2 | - | -
ATP:acetate adenylyltransferase | ATP + Acetate => PPi + Acetyl adenylate | cytosol | 6.2.1.1 | NC_022997_1_256853_254916 | -
acetyl adenylate:CoA acetyltransferase | CoA + Acetyl adenylate => H+ + AMP + Acetyl-CoA | cytosol | 6.2.1.1 | NC_022997_1_256853_254916 | -
Formate:tetrahydrofolate ligase (ADP-forming) | ATP + Formate + Tetrahydrofolate => ADP + Phosphate + 10-Formyltetrahydrofolate | cytosol | 6.3.4.3 | NC_022997_1_1301924_1303585 or NC_022997_1_3298929_3300590 | -
5,10-Methenyltetrahydrofolate 5-hydrolase(decyclizing) | H2O + 5-10-Methenyltetrahydrofolate <=> H+ + 10-Formyltetrahydrofolate | cytosol | 3.5.4.9 | NC_022997_1_791248_792144 | -
5,10-methylenetetrahydrofolate:NADP+ oxidoreductase | NADP + 5-10-Methylenetetrahydrofolate <=> NADPH + 5-10-Methenyltetrahydrofolate | cytosol | 1.5.1.5 | NC_022997_1_791248_792144 | -

Genes: NC_022997_1_256853_254916, NC_022997_1_1301924_1303585, NC_022997_1_3298929_3300590, NC_022997_1_791248_792144

Subsystem: reductive glycine pathway of autotrophic CO2 fixation